AUG15_reduced_model_CF_ZeLa_P8_Bio144 (LewisLabUCSD/iCHO3K): TRANSPORT, NUCLEAR
Organism: an organism or community that the file does not name
27 reactions and 2 genes.

reaction | equation | compartment | EC | gene rule | PMID
ATP diffusion in nucleus | atp c10h12n5o13p3 [cytosol] ⇌ atp c10h12n5o13p3 [nucleus] | several | - | - | -
CMP-Sia nuclear export | cmp-n-acetylneuraminate [nucleus] → cmp-n-acetylneuraminate [cytosol] | several | - | - | -
CTP diffusion in nucleus | ctp c9h12n3o14p3 [cytosol] ⇌ ctp c9h12n3o14p3 [nucleus] | several | - | - | -
dATP diffusion in nucleus | datp c10h12n5o12p3 [cytosol] ⇌ datp c10h12n5o12p3 [nucleus] | several | - | - | -
dCTP diffusion in nucleus | dctp c9h12n3o13p3 [cytosol] ⇌ dctp c9h12n3o13p3 [nucleus] | several | - | - | -
dGTP diffusion in nucleus | dgtp c10h12n5o13p3 [cytosol] ⇌ dgtp c10h12n5o13p3 [nucleus] | several | - | - | -
dTDP nuclear transport | dtdp c10h13n2o11p2 [cytosol] ⇌ dtdp c10h13n2o11p2 [nucleus] | several | - | - | -
Formate transport, nuclear | formate [cytosol] ⇌ formate [nucleus] | several | - | - | -
GTP diffusion in nucleus | gtp c10h12n5o14p3 [cytosol] ⇌ gtp c10h12n5o14p3 [nucleus] | several | - | - | -
H2O transport, nuclear | h2o [nucleus] ⇌ h2o [cytosol] | several | - | - | -
Prostaglandin-Endoperoxide Synthase | proton + o2 + nicotinamide adenine dinucleotide phosphate - reduced + 5,8,11,14,17-eicosapentenoic acid → h2o + nicotinamide adenine dinucleotide phosphate + 18r-hepe | cytosol | - | Ptgs2 or Ptgs1 | -
inositol 1,3,4,5,6-pentakisphosphate nuclear transport (diffusion) | myo-inositol 1,3,4,5,6-pentakisphosphate(10-) [cytosol] ⇌ myo-inositol 1,3,4,5,6-pentakisphosphate(10-) [nucleus] | several | - | - | -
inositol hexakisphosphate nuclear transport (diffusion) | Phytic acid [cytosol] ⇌ Phytic acid [nucleus] | several | - | - | -
NAD transport, nuclear through pores | nicotinamide adenine dinucleotide [nucleus] ⇌ nicotinamide adenine dinucleotide [cytosol] | several | - | - | -
NMN transport, nuclear through pore | nmn c11h14n2o8p [cytosol] ⇌ nmn c11h14n2o8p [nucleus] | several | - | - | -
phosphate transport, nuclear | phosphate [nucleus] ⇌ phosphate [cytosol] | several | - | - | -
Inorganic triphosphate transport through nuclear pore | inorganic triphosphate [cytosol] ⇌ triphosphate(4-) [nucleus] | several | - | - | -
SameRxns099 | sulfate [nucleus] ⇌ sulfate [cytosol] | several | - | - | -
SameRxns107 | h2o + amp c10h12n5o7p → phosphate + adenosine | nucleus | - | - | -
SameRxns163 | nicotinamide adenine dinucleotide phosphate - reduced [cytosol] → nadph(-4) [nucleus] | several | - | - | -
SameRxns164 | nadp(-3) [nucleus] → nicotinamide adenine dinucleotide phosphate [cytosol] | several | - | - | -
UMP nuclear transport | ump c9h11n2o9p [cytosol] ⇌ ump c9h11n2o9p [nucleus] | several | - | - | -
UTP diffusion in nucleus | Uridine 5'-triphosphate [cytosol] ⇌ Uridine 5'-triphosphate [nucleus] | several | - | - | -
Transport of PAPS, nuclear | 3'-phosphoadenosine 5'-phosphosulfate; (2r,3s,4r,5r)-5-(6-amino-9h-purin-9-yl)-4-hydroxy-2-({[(sulfonatooxy)phosphinato]oxy}methyl)oxolan-3-yl phosphate [lysosome] ⇌ 3'-phosphoadenosine 5'-phosphosulfate; (2r,3s,4r,5r)-5-(6-amino-9h-purin-9-yl)-4-hydroxy-2-({[(sulfonatooxy)phosphinato]oxy}methyl)oxolan-3-yl phosphate [nucleus] | several | - | - | -
HMR_8639 | DNA [cytosol] ⇌ DNA [nucleus] | several | - | - | -
HMR_9673 | tetrahydrobiopterin [nucleus] ⇌ tetrahydrobiopterin [cytosol] | several | - | - | -
Transport of Gd1A | n-acetylneuraminosyl-d-galactosyl-n-acetyl-d-galactosaminyl-(n-acetylneuraminosyl)-d-galactosyl-d-glucosylceramide dianion [cytosol] → n-acetylneuraminosyl-d-galactosyl-n-acetyl-d-galactosaminyl-(n-acetylneuraminosyl)-d-galactosyl-d-glucosylceramide dianion [nucleus] | several | - | - | -

Genes: Ptgs2, Ptgs1